Path2Models BMID000000140965: Amino sugar and nucleotide sugar metabolism
Organism: Verrucosispora maris (strain AB-18-032)
39 reactions and 63 genes.
The model assigns no subsystems; reactions are grouped by the KEGG pathway of their KEGG reaction, so a group may be only a fragment of its pathway. Arrows are two-way because the pipeline did not curate directions.

- UDP-D-glucose(2-) <-> UDP-alpha-D-galactose in the intracellular. UDP-glucose 4-epimerase (EC 5.1.3.2), encoded by VAB18032_01810 or VAB18032_08545 or VAB18032_24810 or MetaCyc_GI1P_813_MONOMER.
- alpha-D-galactose 1-phosphate(2-) + UDP-D-glucose(2-) <-> alpha-D-glucose 1-phosphate(2-) + UDP-alpha-D-galactose in the intracellular. UDP-glucose:alpha-D-galactose-1-phosphate uridylyltransferase (EC 2.7.7.12), encoded by VAB18032_00460 or MetaCyc_GI1P_5196_MONOMER.
- alpha-D-glucose 6-phosphate(2-) <-> alpha-D-glucose 1-phosphate(2-) in the intracellular. alpha-D-Glucose 1-phosphate 1,6-phosphomutase (EC 5.4.2.10, 5.4.2.2, 5.4.2.5, 5.4.2.6, 5.4.2.8), encoded by VAB18032_13950 or MetaCyc_GI1P_854_MONOMER or MetaCyc_GI1P_1903_MONOMER.
- H(+) + diphosphate(3-) + UDP-D-glucose(2-) <-> H(+) + UTP (3-) + alpha-D-glucose 1-phosphate(2-) in the intracellular. UTP:alpha-D-glucose-1-phosphate uridylyltransferase (EC 2.7.7.9), encoded by VAB18032_08275.
- H(+) + ATP + alpha-D-glucose 1-phosphate(2-) <-> diphosphate(3-) + ADP-D-glucose in the intracellular. ATP:alpha-D-glucose-1-phosphate adenylyltransferase (EC 2.7.7.27), encoded by VAB18032_13945 or MetaCyc_GI1P_1902_MONOMER.
- H(+) + GTP + alpha-D-mannose 1-phosphate(2-) <-> diphosphate(3-) + GDP-alpha-D-mannose in the intracellular. GTP:alpha-D-mannose-1-phosphate guanylyltransferase (EC 2.7.7.13), encoded by VAB18032_09445 or MetaCyc_GI1P_994_MONOMER.
- H(+) + GDP-alpha-D-mannose + phosphate <-> H(+) + GDP(2-) + alpha-D-mannose 1-phosphate(2-) in the intracellular. GDP:D-mannose-1-phosphate guanylyltransferase (EC 2.7.7.22), encoded by VAB18032_09445 or MetaCyc_GI1P_994_MONOMER.
- alpha-D-mannose 1-phosphate(2-) <-> D-mannopyranose 6-phosphate(2-) in the intracellular. D-mannose 6-phosphate 1,6-phosphomutase (EC 5.4.2.8), encoded by VAB18032_08750 or VAB18032_09655 or MetaCyc_GI1P_1036_MONOMER.
- beta-D-fructofuranose 6-phosphate(2-) <-> D-mannopyranose 6-phosphate(2-) in the intracellular. D-mannose-6-phosphate aldose-ketose-isomerase (EC 5.3.1.8), encoded by VAB18032_09675 or MetaCyc_GI1P_1040_MONOMER.
- H2O + 2 NAD(+) + GDP-alpha-D-mannose <-> 3 H(+) + 2 NADH(2-) + GDP-D-mannuronate in the intracellular. GDP-D-mannose:NAD+ 6-oxidoreductase (EC 1.1.1.132), encoded by MetaCyc_GI1P_4059_MONOMER.
- H2O + UDP-D-glucose(2-) + 2 NAD(+) <-> 3 H(+) + 2 NADH(2-) + UDP-alpha-D-glucuronate(3-) in the intracellular. UDP-glucose:NAD+ 6-oxidoreductase (EC 1.1.1.22), encoded by VAB18032_09410 or MetaCyc_GI1P_4059_MONOMER or MetaCyc_GI1P_4067_MONOMER.
- H2O + 2 NAD(+) + UDP-N-acetyl-alpha-D-mannosamine <-> 3 H(+) + 2 NADH(2-) + UDP-N-acetyl-alpha-D-mannosaminouronate in the intracellular. UDP-N-acetyl-D-mannosamine:NAD+ 1-oxidoreductase (EC 1.1.1.336), encoded by VAB18032_15205 or VAB18032_24815.
- H(+) + NADH(2-) + UDP-N-acetyl-3-O-(1-carboxylatovinyl)-alpha-D-glucosamine <-> UDP-N-acetyl-alpha-D-muramate + NAD(+) in the intracellular. UDP-N-acetylmuramate:NADP+ oxidoreductase (EC 1.1.1.158), encoded by VAB18032_01945.
- H(+) + UDP-N-acetyl-3-O-(1-carboxylatovinyl)-alpha-D-glucosamine + NADPH <-> NADP(+) + UDP-N-acetyl-alpha-D-muramate in the intracellular. UDP-N-acetylmuramate:NADP+ oxidoreductase (EC 1.1.1.158), encoded by VAB18032_01945 or MetaCyc_GI1P_5497_MONOMER.
- H(+) + diphosphate(3-) + UDP-N-acetyl-alpha-D-glucosamine(2-) <-> H(+) + UTP (3-) + N-acetyl-alpha-D-glucosamine 1-phosphate(2-) in the intracellular. UTP:N-acetyl-alpha-D-glucosamine-1-phosphate uridylyltransferase (EC 2.7.7.23), encoded by VAB18032_08505 or MetaCyc_GI1P_805_MONOMER.
- H(+) + CoA + N-acetyl-alpha-D-glucosamine 1-phosphate(2-) <-> acetyl-CoA(4-) + alpha-D-glucosamine 1-phosphate(1-) in the intracellular. Acetyl-CoA:D-glucosamine-1-phosphate N-acetyltransferase (EC 2.3.1.157), encoded by VAB18032_08505 or MetaCyc_GI1P_805_MONOMER.
- H(+) + CoA + N-acetyl-D-glucosamine 6-phosphate <-> acetyl-CoA(4-) + 2-ammonio-2-deoxy-D-glucopyranose 6-phosphate(1-) in the intracellular. acetyl-CoA:D-glucosamine-6-phosphate N-acetyltransferase (EC 2.3.1.4), encoded by VAB18032_02400.
- L-glutamine zwitterion + beta-D-fructofuranose 6-phosphate(2-) <-> 2-ammonio-2-deoxy-D-glucopyranose 6-phosphate(1-) + L-glutamate in the intracellular. L-glutamine:D-fructose-6-phosphate isomerase (deaminating) (EC 2.6.1.16), encoded by VAB18032_00815 or VAB18032_30066 or VAB18032_19140 or MetaCyc_GI1P_5102_MONOMER or MetaCyc_GI1P_5267_MONOMER.
- H2O + N-acetyl-D-glucosamine 6-phosphate <-> acetate + 2-ammonio-2-deoxy-D-glucopyranose 6-phosphate(1-) in the intracellular. N-Acetyl-D-glucosamine-6-phosphate amidohydrolase (EC 3.5.1.25), encoded by VAB18032_02400 or MetaCyc_GI1P_5588_MONOMER.
- H2O + chitin <-> acetate + chitosan in the intracellular. Chitin amidohydrolase (EC 3.5.1.41), encoded by MetaCyc_GI1P_1726_MONOMER.
- alpha-D-glucosamine 1-phosphate(1-) <-> 2-ammonio-2-deoxy-D-glucopyranose 6-phosphate(1-) in the intracellular. D-Glucosamine 1-phosphate 1,6-phosphomutase (EC 5.4.2.10, 5.4.2.2), encoded by VAB18032_00825 or MetaCyc_GI1P_5269_MONOMER.
- H2O + 2-ammonio-2-deoxy-D-glucopyranose 6-phosphate(1-) <-> NH4(+) + beta-D-fructofuranose 6-phosphate(2-) in the intracellular. D-glucosamine-6-phosphate aminohydrolase (ketol isomerizing) (EC 3.5.99.6), encoded by VAB18032_19140 or VAB18032_00815 or VAB18032_30066.
- beta-D-fructofuranose 6-phosphate(2-) <-> alpha-D-glucose 6-phosphate(2-) in the intracellular. alpha-D-Glucose 6-phosphate ketol-isomerase (EC 5.3.1.9), encoded by VAB18032_24125 or VAB18032_25980 or MetaCyc_GI1P_3929_MONOMER.
- H(+) + alpha-D-glucose 6-phosphate(2-) + ADP <-> ATP + alpha-D-glucose in the intracellular. ATP:alpha-D-glucose 6-phosphotransferase (EC 2.7.1.1, 2.7.1.2), encoded by VAB18032_02395 or VAB18032_09135 or VAB18032_27106 or VAB18032_01715.
- an oligophosphate + alpha-D-glucose <-> an oligophosphate + alpha-D-glucose 6-phosphate(2-) in the intracellular. Polyphosphate:D-glucose 6-phosphotransferase (EC 2.7.1.63), encoded by VAB18032_01715 or VAB18032_02395 or VAB18032_09135 or VAB18032_27106.
- H(+) + ADP + beta-D-fructofuranose 6-phosphate(2-) <-> beta-D-fructofuranose + ATP in the intracellular. ATP:D-fructose 6-phosphotransferase (EC 2.7.1.1, 2.7.1.4), encoded by VAB18032_19410 or VAB18032_25705.
- H(+) + diphosphate(3-) + UDP-alpha-D-galactose <-> H(+) + UTP (3-) + alpha-D-galactose 1-phosphate(2-) in the intracellular. UTP:alpha-D-galactose-1-phosphate uridylyltransferase (EC 2.7.7.10), encoded by VAB18032_00460 or MetaCyc_GI1P_5196_MONOMER.
- H(+) + alpha-D-galactose 1-phosphate(2-) + ADP <-> ATP + D-galactopyranose in the intracellular. ATP:D-galactose 1-phosphotransferase (EC 2.7.1.6), encoded by VAB18032_08540.
- H(+) + diphosphate(3-) + CDP-D-glucose(2-) <-> H(+) + CTP(3-) + alpha-D-glucose 1-phosphate(2-) in the intracellular. CTP:alpha-D-glucose-1-phosphate cytidylyltransferase (EC 2.7.7.33), no gene assigned.
- UDP-N-acetyl-alpha-D-glucosamine(2-) + phosphoenolpyruvate <-> UDP-N-acetyl-3-O-(1-carboxylatovinyl)-alpha-D-glucosamine + phosphate in the intracellular. Phosphoenolpyruvate:UDP-N-acetyl-D-glucosamine 1-carboxyvinyl-transferase (EC 2.5.1.7), encoded by VAB18032_27296 or VAB18032_29531 or MetaCyc_GI1P_1242_MONOMER or MetaCyc_GI1P_4540_MONOMER or MetaCyc_GI1P_4994_MONOMER.
- CDP-3,6-dideoxy-D-mannose(2-) <-> CDP-3,6-dideoxy-D-glucose(2-) in the intracellular. CDP-3,6-dideoxy-D-glucose 2-epimerase (EC 5.1.3.10), encoded by VAB18032_04800.
- N,N'-diacetylchitobiose + H2O <-> 2 N-acetyl-D-glucosamine in the intracellular. chitobiose N-acetylglucosaminohydrolase (EC 3.2.1.52), encoded by VAB18032_10930 or VAB18032_14405 or VAB18032_27806 or VAB18032_28171 or MetaCyc_GI1P_4716_MONOMER.
- H2O + chitin <-> N-acetyl-D-glucosamine + chitin in the intracellular. D-Mannitol:NAD+ 2-oxidoreductase (EC 3.2.1.14), encoded by VAB18032_27006.
- H2O + chitin <-> N-acetyl-D-glucosaminide + chitin in the intracellular. [1,4-(N-Acetyl-beta-D-glucosaminyl)]n glycanohydrolase (EC 3.2.1.14), encoded by VAB18032_27006.
- N-acetyl-D-mannosamine-6-phosphate + H2O + phosphoenolpyruvate <-> N-acetylneuraminate-9-phosphate + phosphate in the intracellular. phosphoenolpyruvate:N-acetyl-D-mannosamine-6-phosphate C-(1-carboxyvinyl)transferase (phosphate-hydrolysing, 2-carboxy-2-oxoethyl-forming) (EC 2.5.1.56, 2.5.1.57), encoded by VAB18032_13795.
- H2O + UDP-N-acetyl-alpha-D-glucosamine(2-) <-> H(+) + UDP + N-acetyl-alpha-D-mannosamine in the intracellular. UDP-N-acetyl-D-glucosamine 2-epimerase (EC 3.2.1.-, 3.2.1.183, 5.1.3.14), no gene assigned.
- H2O + N-acetyl-alpha-D-mannosamine + phosphoenolpyruvate <-> N-acetylneuraminate + phosphate in the intracellular. phosphoenolpyruvate:N-acetyl-D-mannosamine C-(1-carboxyvinyl)transferase (phosphate-hydrolysing, 2-carboxy-2-oxoethyl-forming) (EC 2.5.1.56, 4.1.3.19), encoded by VAB18032_13795.
- H2O + 1,4-beta-D-Xylan <-> D-xylose + 1,4-beta-D-Xylan in the intracellular. D-xylose xylohydrolase (EC 3.2.1.37), encoded by VAB18032_13065.
- H2O + Arabinan <-> L-arabinopyranose + Arabinan in the intracellular. alpha-L-arabinan arabinofuranohydrolase (EC 3.2.1.55), encoded by VAB18032_16275.